Alanine and aspartate metabolism in Clostridioides difficile M120
Subsystem of AGORA2 Clostridioides difficile M120, a genome-scale metabolic model of Clostridioides difficile M120, version 2.01. It holds 13 reactions and 25 genes.

1. N-Acetyl-L-Aspartate Amidohydrolase (NACASPAH), EC 3.5.1.15
   N-acetyl-L-aspartate(2-) + Water -> Acetate + L-aspartate  (cytosol)
   Genes: CDIFFM120_RS07765
   MetaNetX MNXR101806

2. Argininosuccinate Synthase (ARGSS), EC 6.3.4.5
   L-aspartate + ATP + L-citrulline -> AMP + N(omega)-(L-Arginino)succinate + proton + Diphosphate  (cytosol)
   Genes: 699035.5.1819_23.peg
   Rhea 10935; KEGG R01954; MetaNetX MNXR95949

3. Argininosuccinate Lyase (ARGSL), EC 4.3.2.1
   N(omega)-(L-Arginino)succinate <-> L-arginine + Fumarate  (cytosol)
   Genes: 699035.5.1328_25.peg or 699035.5.2568_26.peg
   Rhea 24023; KEGG R01086; MetaNetX MNXR95948

4. Asparagine Synthase (Glutamine-Hydrolysing) (ASNS1), EC 6.3.5.4
   L-aspartate + ATP + L-glutamine + Water -> AMP + L-asparagine + L-glutamate + proton + Diphosphate  (cytosol)
   Genes: 699035.5.1639_11.peg or 699035.5.341_11.peg
   Rhea 12231; KEGG R00578; MetaNetX MNXR96059

5. L-Asparagine Amidohydrolase / Cyanoamino Acid Metabolism / Nitrogen Metabolism Ec:3.5.1.1 Ec:3.5.1.38 (r0127)
   L-asparagine + Water -> L-aspartate + Ammonium  (cytosol)
   Genes: 699035.5.152_15.peg or 699035.5.2585_15.peg
   MetaNetX MNXR81754

6. asparagine synthetase (ASNS2), EC 6.3.1.1
   L-aspartate + ATP + Ammonium -> AMP + L-asparagine + proton + Diphosphate  (cytosol)
   Genes: 699035.5.2773.peg
   MetaNetX MNXR81756

7. L-aspartate 4-carboxy-lyase (L-alanine-forming) (ASP4DC), EC 4.1.1.12
   L-aspartate + proton <-> L-alanine + Carbon dioxide  (cytosol)
   Genes: 699035.5.2584.peg

8. Alanine glyoxylate aminotransferase (irreversible) (AGTi), EC 2.6.1.44
   L-alanine + glyoxylate -> Glycine + Pyruvate  (cytosol)
   Genes: CDIFFM120_RS05600 and unknown gene
   MetaNetX MNXR574

9. L-alanine dehydrogenase (ALAD_L), EC 1.4.1.1
   L-alanine + Water + Nicotinamide adenine dinucleotide -> proton + Nicotinamide adenine dinucleotide - reduced + Ammonium + Pyruvate  (cytosol)

10. Alanine Racemase (ALAR), EC 5.1.1.1
   L-alanine <-> D-alanine  (cytosol)
   Genes: 699035.5.3476.peg
   Rhea 20252; KEGG R00401; MetaNetX MNXR95693

11. D-alanine--D-alanine ligase (EC 6.3.2.4) (ALAALA)
   2 D-alanine + ATP -> ADP + D-Alanyl-D-alanine + proton + hydrogenphosphate  (cytosol)
   MetaNetX MNXR614

12. L-aspartase (ASPT), EC 4.3.1.1
   L-aspartate -> Fumarate + Ammonium  (cytosol)
   Rhea 16604; KEGG R00490; MetaNetX MNXR96099

13. Aspartate Transaminase (ASPTA), EC 2.6.1.1
   2-Oxoglutarate + L-aspartate <-> L-glutamate + Oxaloacetate  (cytosol)
   Genes: 699035.5.1069.peg or 699035.5.119.peg or 699035.5.1406.peg or 699035.5.2313.peg or 699035.5.2314.peg or 699035.5.2315.peg or 699035.5.2316.peg or 699035.5.2350.peg or 699035.5.2438.peg or 699035.5.2553.peg or 699035.5.2910.peg or 699035.5.3386.peg or 699035.5.3455.peg
   Rhea 21827; KEGG R00355; MetaNetX MNXR96079

Genes: CDIFFM120_RS05600, 699035.5.3476.peg, 699035.5.1328_25.peg, 699035.5.2568_26.peg, 699035.5.1819_23.peg, 699035.5.1639_11.peg, 699035.5.341_11.peg, 699035.5.2773.peg, 699035.5.2584.peg, 699035.5.1069.peg, 699035.5.119.peg, 699035.5.1406.peg, 699035.5.2313.peg, 699035.5.2314.peg, 699035.5.2315.peg, 699035.5.2316.peg, 699035.5.2350.peg, 699035.5.2438.peg, 699035.5.2553.peg, 699035.5.2910.peg, 699035.5.3386.peg, 699035.5.3455.peg, CDIFFM120_RS07765, 699035.5.152_15.peg, 699035.5.2585_15.peg